Cell wall biosynthesis in Bacillus cereus HuB5 5
Subsystem of AGORA2 Bacillus cereus HuB5 5, a genome-scale metabolic model of Bacillus cereus HuB5 5, version 2.01. It holds 80 reactions and 66 genes.

1. dTDP-4-amino-4,6-dideoxy-D-glucose ammonia-lyase(dTDP-3-oxo-4,6-dideoxy-D-glucose-forming) (ADDGAL)
   dTDP-4-amino-4,6-dideoxy-D-galactose <-> dTDP-3-oxo-4,6-dideoxy-D-glucose + Ammonium  (cytosol)
   Genes: IGO_RS03850 or WP_001225458.1 or WP_000960271.1

2. R07384 (CDPEAS)
   CMP + 2 proton + Plasmenylethanolamine <-> 1-Alkenyl-2-acylglycerol + CDP-ethanolamine(1-)  (cytosol)
   Genes: IGO_RS18300 or WP_000893065.1
   MetaNetX MNXR17268

3. Plasmenylethanolamine ethanolamine phosphohydrolase (PLASMETHAPH)
   Water + Plasmenylethanolamine <-> 1-Alkenyl-2-acylglycerol + O-phosphonatoethanaminium(1-)  (cytosol)
   Genes: WP_000731003.1
   MetaNetX MNXR17265

4. CDP-glycerol polyglycerophosphate glycerophosphotransferase (CDPGLYCGPT)
   N-Acetyl-beta-D-mannosaminyl-1,4-N-acetyl-D- glucosaminyldiphosphoundecaprenol + 45 CDPglycerol <-> 45 CMP + 45 proton + Prenol-45n teichoic acid  (cytosol)
   MetaNetX MNXR28650

5. D-alanine-polyphosphoribitol ligase (ALAPGPL)
   45 D-alanine + 45 ATP + Prenol-45n teichoic acid -> 45 AMP + 45 Water + 45 Diphosphate + Prenol-45n teichoic acid-alanine substituted  (cytosol)
   Genes: IGO_RS06145 and (IGO_RS27160 or WP_000134285.1 or IGO_RS06135 or WP_000807310.1) and (IGO_RS27155 or IGO_RS06140) and (IGO_RS06130 or IGO_RS13070)
   MetaNetX MNXR28649

6. Teichoic acid D-alanine substituted export (TECAAE)
   Peptidoglycan polymer (n-1 subunits) + Prenol-45n teichoic acid-alanine substituted <-> glycerol teichoic acid (n=45), linked, D-ala substituted + Undecaprenyl phosphate  (cytosol)
   MetaNetX MNXR28654

7. UDP-N-acetylglucosamine:undecaprenylphosphate N-acetylglucosamine -1-phosphate transferase (ACGAMT), EC 2.7.8.33
   UDP-N-acetyl-alpha-D-glucosamine(2-) + Undecaprenyl phosphate -> UMP + Undecaprenyl diphospho N-acetyl-glucosamine  (cytosol)
   Genes: IGO_RS24505
   MetaNetX MNXR81467

8. Minor teichoic acid synthesis (n=30) (TECA4S)
   Water + 30 UDP-N-acetyl-D-galactosamine(2-) + 30 UDPglucose <-> minor teichoic acid (acetylgalactosamine glucose phosphate, n=30) + 30 UDP + 30 UMP  (cytosol)
   MetaNetX MNXR84311

9. teichuronic acid n=45 unlinked GalNAc-GlcA repeated (TEICH45)
   45 UDP-N-acetyl-D-galactosamine(2-) + 45 UDP-D-glucuronate <-> 45 proton + teichuronic acid (GlcA + GalNac, 45 repeating unit) + 45 UDP + 45 UMP  (cytosol)
   Genes: unknown gene and IGO_RS24840 and unknown genes
   MetaNetX MNXR67395

10. phospho-N-acetylmuramoyl-pentapeptide-transferase (gamma-glutamate) (PAPPT2), EC 2.7.8.13
   UDP-N-acetylmuramoyl-L-alanyl-gamma-D-glutamyl-L-lysyl-D-alanyl-D-alanine + Undecaprenyl phosphate -> Undecaprenyl-diphospho-N-acetylmuramoyl-L-alanyl-gamma-D-glutamyl-L-lysyl-D-alanyl-D-alanine + UMP  (cytosol)
   Genes: IGO_RS18300 or WP_000893065.1
   MetaNetX MNXR55822

11. UDP-N-acetylglucosamine-N-acetylmuramyl-(pentapeptide)pyrophosphoryl-undecaprenol N-acetylglucosamine transferase (UAGPT2), EC 2.4.1.227
   Undecaprenyl-diphospho-N-acetylmuramoyl-L-alanyl-gamma-D-glutamyl-L-lysyl-D-alanyl-D-alanine + UDP-N-acetyl-alpha-D-glucosamine(2-) -> proton + Undecaprenyl-diphospho-N-acetylmuramoyl-(N-acetylglucosamine)-L-alanyl-gamma-D-glutamyl-L-lysyl-D-alanyl-D-alanine + UDP  (cytosol)
   Genes: IGO_RS18285 or IGO_RS17405 or IGO_RS20020 or WP_000724783.1 or WP_001265419.1 or WP_001035077.1
   MetaNetX MNXR55984

12. glutamine synthetase (uaaGgla) (GLNSP2), EC 6.3.1.2
   ATP + Ammonium + Undecaprenyl-diphospho-N-acetylmuramoyl-(N-acetylglucosamine)-L-alanyl-gamma-D-glutamyl-L-lysyl-D-alanyl-D-alanine -> ADP + proton + hydrogenphosphate + Undecaprenyl-diphospho-N-acetylmuramoyl-(N-acetylglucosamine)-L-alanyl-D-isoglutaminyl-L-lysyl-D-alanyl-D-alanine  (cytosol)
   Genes: IGO_RS17155
   MetaNetX MNXR83020

13. phospho-N-acetylmuramoyl-pentapeptide-transferase (meso-2,6-diaminopimelate) (PAPPT3), EC 2.7.8.13
   Undecaprenyl phosphate + UDP-N-acetylmuramoyl-L-alanyl-D-glutamyl-meso-2,6-diaminopimeloyl-D-alanyl-D-alanine -> Undecaprenyl-diphospho-N-acetylmuramoyl-L-alanyl-D-glutamyl-meso-2,6-diaminopimeloyl-D-alanyl-D-alanine + UMP  (cytosol)
   Genes: IGO_RS18300 or WP_000893065.1
   MetaNetX MNXR4101

14. UDP-N-acetylglucosamine-N-acetylmuramyl-(pentapeptide)pyrophosphoryl-undecaprenol N-acetylglucosamine transferase (UAGPT3), EC 2.4.1.227
   UDP-N-acetyl-alpha-D-glucosamine(2-) + Undecaprenyl-diphospho-N-acetylmuramoyl-L-alanyl-D-glutamyl-meso-2,6-diaminopimeloyl-D-alanyl-D-alanine -> proton + Undecaprenyl-diphospho-N-acetylmuramoyl-(N-acetylglucosamine)-L-ala-D-glu-meso-2,6-diaminopimeloyl-D-ala-D-ala + UDP  (cytosol)
   Genes: WP_001035077.1 or WP_000724783.1 or WP_001265419.1 or IGO_RS20020 or IGO_RS17405 or IGO_RS18285
   MetaNetX MNXR55985

15. glutamine synthetase (uaagmda) (GLNSP3), EC 6.3.1.2
   ATP + Ammonium + Undecaprenyl-diphospho-N-acetylmuramoyl-(N-acetylglucosamine)-L-ala-D-glu-meso-2,6-diaminopimeloyl-D-ala-D-ala -> ADP + proton + hydrogenphosphate + Undecaprenyl-diphospho-N-acetylmuramoyl-(N-acetylglucosamine)-L-alanyl-D-glutaminyl-meso-2,6-diaminopimeloyl-D-alanyl-D-alanine  (cytosol)
   Genes: IGO_RS17155
   MetaNetX MNXR83021

16. Peptidoglycan subunit synthesis (PEPGLY)
   Peptidoglycan polymer (n-1 subunits) + proton + Undecaprenyl-diphospho-N-acetylmuramoyl-(N-acetylglucosamine)-L-ala-D-glu-meso-2,6-diaminopimeloyl-D-ala-D-ala -> Peptidoglycan polymer (n subunits) + Carbon dioxide + Undecaprenyl diphosphate  (cytosol)
   Genes: IGO_RS06555 or IGO_RS25350 or IGO_RS07025 or IGO_RS10655 or IGO_RS04620
   MetaNetX MNXR67415

17. undecaprenyl-diphosphatase (UDCPDP), EC 3.6.1.27
   Water + Undecaprenyl diphosphate -> proton + hydrogenphosphate + Undecaprenyl phosphate  (cytosol)
   Genes: WP_000010591.1 or IGO_RS01020 or IGO_RS02835 or WP_000796245.1 or WP_001279970.1 or WP_000010590.1 or WP_001110144.1 or IGO_RS06205 or IGO_RS12395
   MetaNetX MNXR55989

18. Teichoic acid glucose substituted export (TECAGE)
   Peptidoglycan polymer (n-1 subunits) + Prenol-45n teichoic acid-glucose substituted <-> glycerol teichoic acid (n=45), linked, glucose substituted + Undecaprenyl phosphate  (cytosol)
   MetaNetX MNXR28653

19. Teichoic acid unsubstituted export (TECAUE)
   Peptidoglycan polymer (n-1 subunits) + Prenol-45n teichoic acid <-> glycerol teichoic acid (n=45), linked, unsubstituted + Undecaprenyl phosphate  (cytosol)
   MetaNetX MNXR28652

20. Polyglycerol-phosphate alpha-glucosyltransferase (PGPGT)
   Prenol-45n teichoic acid + 45 UDPglucose <-> 45 proton + Prenol-45n teichoic acid-glucose substituted + 45 UDP  (cytosol)
   Genes: IGO_RS25575
   MetaNetX MNXR80491

21. Ethanolamine ammonia-lyase (ETHAAL), EC 4.3.1.7
   Ethanolamine -> Acetaldehyde + Ammonium  (cytosol)
   Genes: IGO_RS01065 or WP_000610752.1
   Rhea 15316; KEGG R00749; MetaNetX MNXR97968

22. glucosamine-1-phosphate N-acetyltransferase (G1PACT), EC 2.3.1.157
   Acetyl-CoA + D-Glucosamine 1-phosphate -> N-Acetyl-D-glucosamine 1-phosphate + Coenzyme A + proton  (cytosol)
   Genes: 1053212.3.5305_5_4.peg
   MetaNetX MNXR2417

23. glutamine synthetase (uaaAgld) (GLNSP1), EC 6.3.1.2
   ATP + Ammonium + Undecaprenyl-diphospho-N-acetylmuramoyl-(N-acetylglucosamine)-L-alanyl-D-glutamyl-L-lysyl-D-alanyl-D-alanine -> ADP + proton + hydrogenphosphate + Undecaprenyl-diphospho-N-acetylmuramoyl-(N-acetylglucosamine)-L-alanyl-D-glutaminyl-L-lysyl-D-alanyl-D-alanine  (cytosol)
   Genes: IGO_RS17155
   MetaNetX MNXR83019

24. Hexadecanoyl(palmitoyl)-glycerol-3-phosphate O-acyltransferase (HDG3PACT)
   Glycerol 3-phosphate + fa6coa,Iso-C16:0 CoA Isohexadecanoyl-CoA <-> 1-hexadecanoyl-sn-glycerol 3-phosphate + Coenzyme A  (cytosol)
   Genes: (WP_000258971.1 or WP_000610842.1) or (IGO_RS17940 and IGO_RS16545)
   MetaNetX MNXR80496

25. isoheptadecanoyl-UDP-glucosyltransferase (monoglucosyl) (IHDUDPMG)
   1,2-Diisoheptadecanoyl-sn-glycerol + UDPglucose <-> proton + Monoglucosyl-1,2 diisoheptadecanoylglycerol + UDP  (cytosol)
   Genes: IGO_RS01910
   MetaNetX MNXR80528

26. isoheptadecanoyl-UDP-glucosyltransferase (diglucosyl) (IHDUDPG)
   Monoglucosyl-1,2 diisoheptadecanoylglycerol + UDPglucose <-> Diglucosyl-1,2 diisoheptadecanoylglycerol + proton + UDP  (cytosol)
   Genes: IGO_RS01910
   MetaNetX MNXR80519

27. isoheptadecanoyl-lipoteichoic acid synthesis (n=24), linked, unsubstituted (TECA1SI17), EC 2.7.8.12
   24 CDPglycerol + Diglucosyl-1,2 diisoheptadecanoylglycerol <-> 24 CMP + 24 proton + Isoheptadecanoyllipoteichoic acid (n=24), linked, unsubstituted  (cytosol)
   MetaNetX MNXR28749

28. Isoheptadecanoyl-lipoteichoic acid synthesis n=24 linked glucose substituted (TECA2SI17)
   Isoheptadecanoyllipoteichoic acid (n=24), linked, unsubstituted + 24 UDPglucose <-> 24 proton + Isoheptadecanoyllipoteichoic acid (n=24), linked, glucose substituted + 24 UDP  (cytosol)
   Genes: IGO_RS25575
   MetaNetX MNXR80537

29. Isoheptadecanoyl-lipoteichoic acid synthesis n=24 unlinked D-alanine substituted (TECA3SI17)
   24 D-alanine + 24 ATP + Isoheptadecanoyllipoteichoic acid (n=24), linked, unsubstituted -> 24 AMP + 24 Water + Isoheptadecanoyllipoteichoic acid (n=24), linked, D-alanine substituted + 24 Diphosphate  (cytosol)
   Genes: IGO_RS13070 or IGO_RS06130
   MetaNetX MNXR28776

30. isoheptadecanoyl-lipoteichoic acid synthesis (n=24), linked, N-acetylglucosamine substituted (TECA5SI17), EC 2.7.8.-
   Isoheptadecanoyllipoteichoic acid (n=24), linked, unsubstituted + 24 UDP-N-acetyl-alpha-D-glucosamine(2-) <-> 24 proton + Isoheptadecanoyllipoteichoic acid (n=24), linked, N-acetyl-D-glucosamine + 24 UDP  (cytosol)
   Genes: IGO_RS24505
   MetaNetX MNXR67457

31. isopentadecanoyl-UDP-glucosyltransferase (monoglucosyl) (IPDUDPMG)
   1,2-Diisopentadecanoyl-sn-glycerol + UDPglucose <-> proton + Monoglucosyl-1,2 diisopentadecanoylglycerol + UDP  (cytosol)
   Genes: IGO_RS01910
   MetaNetX MNXR80531

32. isopentadecanoyl-UDP-glucosyltransferase (diglucosyl) (IPDUDPG)
   Monoglucosyl-1,2 diisopentadecanoylglycerol + UDPglucose <-> Diglucosyl-1,2 diisopentadecanoylglycerol + proton + UDP  (cytosol)
   Genes: IGO_RS01910
   MetaNetX MNXR80522

33. isotetradecanoyl-UDP-glucosyltransferase (monoglucosyl) (ITDUDPMG)
   1,2-Diisotetradecanoyl-sn-glycerol + UDPglucose <-> proton + Monoglucosyl-1,2 diisotetradecanoylglycerol + UDP  (cytosol)
   Genes: IGO_RS01910
   MetaNetX MNXR80530

34. isotetradecanoyl-UDP-glucosyltransferase (diglucosyl) (ITDUDPG)
   Monoglucosyl-1,2 diisotetradecanoylglycerol + UDPglucose <-> Diglucosyl-1,2 diisotetradecanoylglycerol + proton + UDP  (cytosol)
   Genes: IGO_RS01910
   MetaNetX MNXR80521

35. isohexadecanoyl-UDP-glucosyltransferase (monoglucosyl) (IXDUDPMG)
   1,2-Diisohexadecanoyl-sn-glycerol + UDPglucose <-> proton + Monoglucosyl-1,2 diisohexadecanoylglycerol + UDP  (cytosol)
   Genes: IGO_RS01910
   MetaNetX MNXR80533

36. isohexadecanoyl-UDP-glucosyltransferase (diglucosyl) (IXDUDPG)
   Monoglucosyl-1,2 diisohexadecanoylglycerol + UDPglucose <-> Diglucosyl-1,2 diisohexadecanoylglycerol + proton + UDP  (cytosol)
   Genes: IGO_RS01910
   MetaNetX MNXR80524

37. Myristoyl-UDP-glucosyltransferase monoglucosyl (MUDPMGT)
   1,2-Diacyl-sn-glycerol (ditetradecanoyl, n-C14:0) + UDPglucose <-> proton + Monoglucosyl-1,2 dimyristoylglycerol + UDP  (cytosol)
   Genes: IGO_RS01910
   MetaNetX MNXR80526

38. Myristoyl-UDP-glucosyltransferase diglucosyl (MUDPDGT)
   Monoglucosyl-1,2 dimyristoylglycerol + UDPglucose <-> Diglucosyl-1,2 dimyristoylglycerol + proton + UDP  (cytosol)
   Genes: IGO_RS01910
   MetaNetX MNXR80517

39. phosphoglucosamine mutase (PGAMT), EC 5.4.2.10
   D-Glucosamine 1-phosphate <-> D-Glucosamine 6-phosphate  (cytosol)
   Genes: 1053212.3.79_3.peg
   MetaNetX MNXR4183

40. Palmitoyl-UDP-glucosyltransferase monoglucosyl (PUDPMGT)
   1,2-Diacyl-sn-glycerol (dihexadecanoyl, n-C16:0) + UDPglucose <-> proton + Monoglucosyl-1,2 dipalmitoylglycerol + UDP  (cytosol)
   Genes: IGO_RS01910
   MetaNetX MNXR80525

41. Palmitoyl-UDP-glucosyltransferase diglucosyl (PUDPDGT)
   Monoglucosyl-1,2 dipalmitoylglycerol + UDPglucose <-> Diglucosyl-1,2 dipalmitoylglycerol + proton + UDP  (cytosol)
   Genes: IGO_RS01910
   MetaNetX MNXR80516

42. Stearoyl-glycerol-3-phosphate O-acyltransferase (SGAT)
   Glycerol 3-phosphate + Stearoyl-CoA (n-C18:0CoA) -> 1-octadecanoyl-sn-glycerol 3-phosphate + Coenzyme A  (cytosol)
   Genes: (WP_000610842.1 or WP_000258971.1) or (IGO_RS17940 and IGO_RS16545)
   MetaNetX MNXR92341

43. Stearoyl-UDP-glucosyltransferase monoglucosyl (SUDPMGT)
   1,2-Diacyl-sn-glycerol (dioctadecanoyl, n-C18:0) + UDPglucose -> proton + Monoglucosyl-1,2 distearoylglycerol + UDP  (cytosol)
   Genes: IGO_RS01910
   MetaNetX MNXR94335

44. Stearoyl-UDP-glucosyltransferase diglucosyl (SUDPDGT)
   Monoglucosyl-1,2 distearoylglycerol + UDPglucose -> Diglucosyl-1,2 distearoylglycerol + proton + UDP  (cytosol)
   Genes: IGO_RS01910
   MetaNetX MNXR80518

45. stearoyl-lipoteichoic acid synthesis (n=24), linked, unsubstituted (TECA1S180), EC 2.7.8.12
   24 CDPglycerol + Diglucosyl-1,2 distearoylglycerol <-> 24 CMP + 24 proton + Stearoyllipoteichoic acid (n=24), linked, unsubstituted  (cytosol)
   MetaNetX MNXR28748

46. Stearoyl-lipoteichoic acsd synthesis n=24 linked glucose substituted (TECA2S180)
   Stearoyllipoteichoic acid (n=24), linked, unsubstituted + 24 UDPglucose <-> 24 proton + Stearoyllipoteichoic acid (n=24), linked, glucose substituted + 24 UDP  (cytosol)
   Genes: IGO_RS25575
   MetaNetX MNXR80536

47. Stearoyl-lipoteichoic acid synthesis n=24 unlinked D-alanine substituted (TECA3S180)
   24 D-alanine + 24 ATP + Stearoyllipoteichoic acid (n=24), linked, unsubstituted -> 24 AMP + 24 Water + 24 Diphosphate + Stearoyllipoteichoic acid (n=24), linked, D-alanine substituted  (cytosol)
   Genes: IGO_RS06130 or IGO_RS13070
   MetaNetX MNXR28775

48. stearoyl-lipoteichoic acid synthesis (n=24), linked, N-acetylglucosamine substituted (TECA5S180), EC 2.7.8.-
   Stearoyllipoteichoic acid (n=24), linked, unsubstituted + 24 UDP-N-acetyl-alpha-D-glucosamine(2-) <-> 24 proton + Stearoyllipoteichoic acid (n=24), linked, N-acetyl-D-glucosamine + 24 UDP  (cytosol)
   Genes: IGO_RS24505
   MetaNetX MNXR67456

49. Tetradecanoyl-CoA(myristoyl)-glycerol-3-phosphate O-acyltransferase (TDG3PACT)
   Glycerol 3-phosphate + Tetradecanoyl-CoA (n-C14:0CoA) <-> 1-tetradecanoyl-sn-glycerol 3-phosphate + Coenzyme A  (cytosol)
   Genes: (WP_000610842.1 or WP_000258971.1) or (IGO_RS16545 and IGO_RS17940)
   MetaNetX MNXR28660

50. DTDP-4-Dehydrorhamnose 3, 5-Epimerase (TDPDRE), EC 5.1.3.13
   dTDP-4-dehydro-6-deoxy-alpha-D-glucose(2-) -> dTDP-4-dehydro-6-deoxy-L-mannose(2-)  (cytosol)
   Genes: WP_000869430.1 or IGO_RS05255
   MetaNetX MNXR74752

51. anteisoheptadecanoyl-lipoteichoic acid synthesis (n=24), linked, unsubstituted (TECA1SAI17), EC 2.7.8.12
   24 CDPglycerol + Diglucosyl-1,2 dianteisoheptadecanoylglycerol <-> Anteisoheptadecanoyllipoteichoic acid (n=24), linked, unsubstituted + 24 CMP + 24 proton  (cytosol)
   MetaNetX MNXR28750

52. Anteisoheptadecanoyl-lipoteichoic acid synthesis n=24 linked glucose substituted (TECA2SAI17)
   Anteisoheptadecanoyllipoteichoic acid (n=24), linked, unsubstituted + 24 UDPglucose <-> Anteisoheptadecanoyllipoteichoic acid (n=24), linked, glucose substituted + 24 proton + 24 UDP  (cytosol)
   Genes: IGO_RS25575
   MetaNetX MNXR80538

53. Anteisoheptadecanoyl-lipoteichoic acid synthesis n=24 unlinked D-alanine substituted (TECA3SAI17)
   Anteisoheptadecanoyllipoteichoic acid (n=24), linked, unsubstituted + 24 D-alanine + 24 ATP -> Anteisoheptadecanoyllipoteichoic acid (n=24), linked, D-alanine substituted + 24 AMP + 24 Water + 24 Diphosphate  (cytosol)
   Genes: IGO_RS13070 or IGO_RS06130
   MetaNetX MNXR28777

54. anteisoheptadecanoyl-lipoteichoic acid synthesis (n=24), linked, N-acetylglucosamine substituted (TECA5SAI17), EC 2.7.8.-
   Anteisoheptadecanoyllipoteichoic acid (n=24), linked, unsubstituted + 24 UDP-N-acetyl-alpha-D-glucosamine(2-) <-> Anteisoheptadecanoyllipoteichoic acid (n=24), linked, N-acetyl-D-glucosamine + 24 proton + 24 UDP  (cytosol)
   Genes: IGO_RS24505
   MetaNetX MNXR67458

55. Myristoyl-lipoteichoic acid synthesis n=24 linked glucose substituted (TECA2S140)
   Myristoyllipoteichoic acid (n=24), linked, unsubstituted + 24 UDPglucose <-> 24 proton + Myristoyllipoteichoic acid (n=24), linked, glucose substituted + 24 UDP  (cytosol)
   Genes: IGO_RS25575
   MetaNetX MNXR80535

56. Palmitoyl-lipoteichoic acid synthesis n=24 linked glucose substituted (TECA2S160)
   Palmitoyllipoteichoic acid (n=24), linked, unsubstituted + 24 UDPglucose <-> 24 proton + Palmitoyllipoteichoic acid (n=24), linked, glucose substituted + 24 UDP  (cytosol)
   Genes: IGO_RS25575
   MetaNetX MNXR80534

57. Anteisopentadecanoyl-lipoteichoic acid synthesis n=24 linked glucose substituted (TECA2SAI15)
   Anteisopentadecanoyllipoteichoic acid (n=24), linked, unsubstituted + 24 UDPglucose <-> Anteisopentadecanoyllipoteichoic acid (n=24), linked, glucose substituted + 24 proton + 24 UDP  (cytosol)
   Genes: IGO_RS25575
   MetaNetX MNXR80541

58. Isotetradecanoyl-lipoteichoic acid synthesis n=24 linked glucose substituted (TECA2SI14)
   Isotetradecanoyllipoteichoic acid (n=24), linked, unsubstituted + 24 UDPglucose <-> 24 proton + Isotetradecanoyllipoteichoic acid (n=24), linked, glucose substituted + 24 UDP  (cytosol)
   Genes: IGO_RS25575
   MetaNetX MNXR80539

59. Isopentadecanoyl-lipoteichoic acid synthesis n=24 linked glucose substituted (TECA2SI15)
   Isopentadecanoyllipoteichoic acid (n=24), linked, unsubstituted + 24 UDPglucose <-> 24 proton + Isopentadecanoyllipoteichoic acid (n=24), linked, glucose substituted + 24 UDP  (cytosol)
   Genes: IGO_RS25575
   MetaNetX MNXR80540

60. Isohexadecanoyl-lipoteichoic acid synthesis n=24 linked glucose substituted (TECA2SI16)
   Isohexadecanoyllipoteichoic acid (n=24), linked, unsubstituted + 24 UDPglucose <-> 24 proton + Isohexadecanoyllipoteichoic acid (n=24), linked, glucose substituted + 24 UDP  (cytosol)
   Genes: IGO_RS25575
   MetaNetX MNXR80542

61. Myristoyl-lipoteichoic acid synthesis n=24 unlinked D-alanine substituted (TECA3S140)
   24 D-alanine + 24 ATP + Myristoyllipoteichoic acid (n=24), linked, unsubstituted -> 24 AMP + 24 Water + Myristoyllipoteichoic acid (n=24), linked, D-alanine substituted + 24 Diphosphate  (cytosol)
   Genes: IGO_RS06130 or IGO_RS13070
   MetaNetX MNXR94336

62. Palmitoyl-lipoteichoic acid synthesis n=24 unlinked D-alanine substituted (TECA3S160)
   24 D-alanine + 24 ATP + Palmitoyllipoteichoic acid (n=24), linked, unsubstituted -> 24 AMP + 24 Water + Palmitoyllipoteichoic acid (n=24), linked, D-alanine substituted + 24 Diphosphate  (cytosol)
   Genes: IGO_RS13070 or IGO_RS06130
   MetaNetX MNXR28773

63. Anteisopentadecanoyl-lipoteichoic acid synthesis n=24 unlinked D-alanine substituted (TECA3SAI15)
   Anteisopentadecanoyllipoteichoic acid (n=24), linked, unsubstituted + 24 D-alanine + 24 ATP -> Anteisopentadecanoyllipoteichoic acid (n=24), linked, D-alanine substituted + 24 AMP + 24 Water + 24 Diphosphate  (cytosol)
   Genes: IGO_RS13070 or IGO_RS06130
   MetaNetX MNXR80543

64. Isotetradecanoyl-lipoteichoic acid synthesis n=24 unlinked D-alanine substituted (TECA3SI14)
   24 D-alanine + 24 ATP + Isotetradecanoyllipoteichoic acid (n=24), linked, unsubstituted -> 24 AMP + 24 Water + Isotetradecanoyllipoteichoic acid (n=24), linked, D-alanine substituted + 24 Diphosphate  (cytosol)
   Genes: IGO_RS13070 or IGO_RS06130
   MetaNetX MNXR28778

65. Isopentadecanoyl-lipoteichoic acid synthesis n=24 unlinked D-alanine substituted (TECA3SI15)
   24 D-alanine + 24 ATP + Isopentadecanoyllipoteichoic acid (n=24), linked, unsubstituted -> 24 AMP + 24 Water + Isopentadecanoyllipoteichoic acid (n=24), linked, D-alanine substituted + 24 Diphosphate  (cytosol)
   Genes: IGO_RS13070 or IGO_RS06130
   MetaNetX MNXR28779

66. Isohexadecanoyl-lipoteichoic acid synthesis n=24 unlinked D-alanine substituted (TECA3SI16)
   24 D-alanine + 24 ATP + Isohexadecanoyllipoteichoic acid (n=24), linked, unsubstituted -> 24 AMP + 24 Water + Isohexadecanoyllipoteichoic acid (n=24), linked, D-alanine substituted + 24 Diphosphate  (cytosol)
   Genes: IGO_RS06130 or IGO_RS13070
   MetaNetX MNXR28781

67. myristoyl-lipoteichoic acid synthesis (n=24), linked, N-acetylglucosamine substituted (TECA5S140), EC 2.7.8.-
   Myristoyllipoteichoic acid (n=24), linked, unsubstituted + 24 UDP-N-acetyl-alpha-D-glucosamine(2-) <-> 24 proton + Myristoyllipoteichoic acid (n=24), linked, N-acetyl-D-glucosamine + 24 UDP  (cytosol)
   Genes: IGO_RS24505
   MetaNetX MNXR67455

68. palmitoyl-lipoteichoic acid synthesis (n=24), linked, N-acetylglucosamine substituted (TECA5S160), EC 2.7.8.-
   Palmitoyllipoteichoic acid (n=24), linked, unsubstituted + 24 UDP-N-acetyl-alpha-D-glucosamine(2-) <-> 24 proton + Palmitoyllipoteichoic acid (n=24), linked, N-acetyl-D-glucosamine + 24 UDP  (cytosol)
   Genes: IGO_RS24505
   MetaNetX MNXR67454

69. anteisopentadecanoyl-lipoteichoic acid synthesis (n=24), linked, N-acetylglucosamine substituted (TECA5SAI15), EC 2.7.8.-
   Anteisopentadecanoyllipoteichoic acid (n=24), linked, unsubstituted + 24 UDP-N-acetyl-alpha-D-glucosamine(2-) <-> Anteisopentadecanoyllipoteichoic acid (n=24), linked, N-acetyl-D-glucosamine + 24 proton + 24 UDP  (cytosol)
   Genes: IGO_RS24505
   MetaNetX MNXR67461

70. isotetradecanoyl-lipoteichoic acid synthesis (n=24), linked, N-acetylglucosamine substituted (TECA5SI14), EC 2.7.8.-
   Isotetradecanoyllipoteichoic acid (n=24), linked, unsubstituted + 24 UDP-N-acetyl-alpha-D-glucosamine(2-) <-> 24 proton + Isotetradecanoyllipoteichoic acid (n=24), linked, N-acetyl-D-glucosamine + 24 UDP  (cytosol)
   Genes: IGO_RS24505
   MetaNetX MNXR67459

71. isopentadecanoyl-lipoteichoic acid synthesis (n=24), linked, N-acetylglucosamine substituted (TECA5SI15), EC 2.7.8.-
   Isopentadecanoyllipoteichoic acid (n=24), linked, unsubstituted + 24 UDP-N-acetyl-alpha-D-glucosamine(2-) <-> 24 proton + Isopentadecanoyllipoteichoic acid (n=24), linked, N-acetyl-D-glucosamine + 24 UDP  (cytosol)
   Genes: IGO_RS24505
   MetaNetX MNXR67460

72. isohexadecanoyl-lipoteichoic acid synthesis (n=24), linked, N-acetylglucosamine substituted (TECA5SI16), EC 2.7.8.-
   Isohexadecanoyllipoteichoic acid (n=24), linked, unsubstituted + 24 UDP-N-acetyl-alpha-D-glucosamine(2-) <-> 24 proton + Isohexadecanoyllipoteichoic acid (n=24), linked, N-acetyl-D-glucosamine + 24 UDP  (cytosol)
   Genes: IGO_RS24505
   MetaNetX MNXR67462

73. UDP-N-acetylenolpyruvoylglucosamine reductase (UAPGR), EC 1.1.1.158
   proton + Nicotinamide adenine dinucleotide phosphate - reduced + UDP-N-acetyl-3-O-(1-carboxyvinyl)-D-glucosamine -> Nicotinamide adenine dinucleotide phosphate + UDP-N-acetylmuramate  (cytosol)
   Genes: IGO_RS24015 or WP_001057110.1 or IGO_RS18280 or WP_000946323.1 or WP_000437054.1 or IGO_RS07410
   MetaNetX MNXR55988

74. UDP-N-acetylmuramoyl-L-alanine synthetase (UAMAS), EC 6.3.2.8
   L-alanine + ATP + UDP-N-acetylmuramate -> ADP + proton + hydrogenphosphate + UDP-N-acetylmuramoyl-L-alanine  (cytosol)
   Genes: IGO_RS22115 or WP_000012509.1
   MetaNetX MNXR55986

75. UDP-N-acetylmuramoyl-L-alanyl-D-glutamate synthetase (UAMAGS), EC 6.3.2.9
   ATP + D-Glutamate + UDP-N-acetylmuramoyl-L-alanine -> ADP + proton + hydrogenphosphate + UDP-N-acetylmuramoyl-L-alanyl-D-glutamate  (cytosol)
   Genes: IGO_RS18295 or WP_000860107.1
   MetaNetX MNXR5205

76. UDP-N-acetylmuramoyl-L-alanyl-D-glutamate:L-lysine ligase (AMAGLL)
   ATP + L-lysine + UDP-N-acetylmuramoyl-L-alanyl-D-glutamate <-> ADP + proton + hydrogenphosphate + UDP-N-acetylmuramoyl-L-alanyl-alpha-D-glutamyl-L-lysine  (cytosol)
   Genes: WP_000656840.1 or IGO_RS20085

77. UDP-N-acetylmuramoyl-L-alanyl-D-glutamyl-meso-2,6-diaminopimelate synthetase (UAAGDS), EC 6.3.2.13
   meso-2,6-Diaminoheptanedioate + ATP + UDP-N-acetylmuramoyl-L-alanyl-D-glutamate -> ADP + proton + hydrogenphosphate + UDP-N-acetylmuramoyl-L-alanyl-D-gamma-glutamyl-meso-2,6-diaminopimelate  (cytosol)
   Genes: IGO_RS18305
   MetaNetX MNXR5186

78. UDP-N-acetylmuramoyl-L-alanyl-D-glutamyl-meso-2,6-diaminopimeloyl-D-alanyl-D-alanine synthetase (UGMDDS), EC 6.3.2.15
   D-Alanyl-D-alanine + ATP + UDP-N-acetylmuramoyl-L-alanyl-D-gamma-glutamyl-meso-2,6-diaminopimelate -> ADP + proton + hydrogenphosphate + UDP-N-acetylmuramoyl-L-alanyl-D-glutamyl-meso-2,6-diaminopimeloyl-D-alanyl-D-alanine  (cytosol)
   MetaNetX MNXR5251

79. Undecaprenyl diphosphate synthase (UDCPDPS), EC 2.5.1.31
   Farnesyl diphosphate + 8 Isopentenyl diphosphate -> 8 Diphosphate + Undecaprenyl diphosphate  (cytosol)
   Genes: IGO_RS17790
   MetaNetX MNXR55990

80. URFGTT, EC 2.1.1.-
   2-Octaprenyl-6-methoxy-1,4-benzoquinone + S-Adenosyl-L-methionine -> 2-Octaprenyl-3-methyl-6-methoxy-1,4-benzoquinone + S-Adenosyl-L-homocysteine + proton  (cytosol)
   Genes: 1053212.3.1354_13.peg or 1053212.3.1887_13.peg
   MetaNetX MNXR56039

Genes: IGO_RS24505, IGO_RS03850, WP_001225458.1, WP_000960271.1, IGO_RS06145, IGO_RS27160, WP_000134285.1, IGO_RS06135, WP_000807310.1, IGO_RS27155, IGO_RS06140, IGO_RS06130, IGO_RS13070, WP_000656840.1, IGO_RS20085, IGO_RS18300, WP_000893065.1, IGO_RS01065, WP_000610752.1, 1053212.3.5305_5_4.peg, IGO_RS17155, WP_000258971.1, WP_000610842.1, IGO_RS17940, IGO_RS16545, IGO_RS01910, IGO_RS06555, IGO_RS25350, IGO_RS07025, IGO_RS10655, IGO_RS04620, 1053212.3.79_3.peg, IGO_RS25575, WP_000731003.1, WP_000869430.1, IGO_RS05255, IGO_RS24840, IGO_RS18305, IGO_RS18285, IGO_RS17405, IGO_RS20020, WP_000724783.1, WP_001265419.1, WP_001035077.1, IGO_RS18295, WP_000860107.1, IGO_RS22115, WP_000012509.1, IGO_RS24015, WP_001057110.1, IGO_RS18280, WP_000946323.1, WP_000437054.1, IGO_RS07410, WP_000010591.1, IGO_RS01020, IGO_RS02835, WP_000796245.1, WP_001279970.1, WP_000010590.1, WP_001110144.1, IGO_RS06205, IGO_RS12395, IGO_RS17790, 1053212.3.1354_13.peg, 1053212.3.1887_13.peg